One subsystem of AGORA2 Escherichia coli 2747800, a genome-scale metabolic model of Escherichia coli 2747800, version 2.01: 33 reactions and 47 genes.

reaction | equation | compartment | EC | gene rule | PMID
2-dehydro-3-deoxy-D-pentonate aldolase | 2-Dehydro-3-deoxy-L-pentonate ⇌ glycolaldehyde + Pyruvate | cytosol | - | WP_001198699.1 | -
2-Dehydro-3-deoxy-D-fuconate glycolaldehyde | 2-Dehydro-3-deoxy-D-fuconate ⇌ (R)-lactaldehyde + Pyruvate | cytosol | - | WP_001198699.1 | -
lacaldehyde reductase (R-propane-1,2-diol forming) | H+ + (R)-lactaldehyde + NADH ⇌ (R)-propane-1,2-diol + NAD+ | cytosol | 1.1.1.77 | EC2747800_RS15620 or WP_000013588.1 | -
Lacaldehyde reductase (R-propane-1,2-diol forming), NADPH | H+ + (R)-lactaldehyde + NADPH ⇌ (R)-propane-1,2-diol + NADP+ | cytosol | 1.1.1.21 | WP_001058807.1 | -
arabinose-5-phosphate isomerase | D-ribulose 5-phosphate(2-) ⇌ D-Arabinose 5-phosphate | cytosol | 5.3.1.13 | EC2747800_RS18340 or EC2747800_RS15870 | -
ATP:D-arabinose 5-phosphotransferase | D-Arabinose + ATP ⇌ ADP + D-Arabinose 5-phosphate + H+ | cytosol | - | EC2747800_RS20415 | -
L-Arabitol:NAD+ 1-oxidoreductase | L-arabinitol + NAD+ ⇌ L-arabinose + H+ + NADH | cytosol | - | WP_001058807.1 | -
L-arabinitol:NADP oxidoreductase | L-arabinitol + NADP+ ⇌ L-arabinose + H+ + NADPH | cytosol | 1.1.1.21 | WP_001058807.1 | -
L-arabinose isomerase | L-arabinose ⇌ L-Ribulose | cytosol | 5.3.1.4 | (WP_000151734.1 or EC2747800_RS00285) or (EC2747800_RS09345 or WP_001170701.1 or EC2747800_RS11645) | -
altronate hydrolase | D-Altronate → 2-Dehydro-3-deoxy-D-gluconate + H2O | cytosol | 4.2.1.7 | EC2747800_RS17795 | -
2-dehydro-3-deoxygluconokinase | 2-Dehydro-3-deoxy-D-gluconate + ATP → 2-Dehydro-3-deoxy-D-gluconate 6-phosphate + ADP + H+ | cytosol | 2.7.1.178, 2.7.1.45 | EC2747800_RS19815 | -
2-deoxy-D-gluconate 3-dehydrogenase | 2-Dehydro-3-deoxy-D-gluconate + NAD+ ⇌ 2,5-Diketo-3-deoxy-D-gluconate + H+ + NADH | cytosol | - | EC2747800_RS15865 or WP_000603510.1 | -
ATP:D-glucuronate 1-phosphotransferase | ATP + D-glucuronate ⇌ 1-Phospho-alpha-D-glucuronate + ADP | cytosol | - | EC2747800_RS15635 | -
2-deoxy-D-gluconate 3-dehydrogenase | 2-Deoxy-D-gluconate + NAD+ ⇌ 3-Dehydro-2-deoxy-D-gluconate + H+ + NADH | cytosol | - | EC2747800_RS15865 or WP_000603510.1 | -
D ribose aldose ketose isomerase | D-ribose ⇌ D-ribulose | cytosol | - | EC2747800_RS07480 | -
L-Galactono-1,4-lactone:oxygen 3-oxidoreductase | L-Galactono-1,4-lactone + O2 ⇌ L-ascorbate + Hydrogen peroxide + H+ | cytosol | - | WP_000853970.1 | -
D-Galactono-1,4-lactone hydroxyacylhydrolase | gamma-D-Galactonolactone + H2O ⇌ D-Galactonate + H+ | cytosol | - | WP_000635545.1 | -
ATP:D-galacturonate 1-phosphotransferase | ATP + D-Galacturonate ⇌ ADP + D-Galacturonate 1-phosphate | cytosol | - | WP_001295424.1 | -
glucuronate isomerase (D-glucuronate) | D-glucuronate ⇌ D-Fructuronate | cytosol | 5.3.1.12 | WP_000187441.1 or EC2747800_RS17800 | -
Mannonate oxidoreductase | D-Mannonate + NAD+ ⇌ D-Fructuronate + H+ + NADH | cytosol | 1.1.1.57 | (EC2747800_RS08855 or EC2747800_RS23290 or WP_000527797.1 or WP_000848214.1) or WP_000208220.1 | -
glucuronate isomerase (D-galacturonate) | D-Galacturonate ⇌ D-Tagaturonate | cytosol | 5.3.1.12 | EC2747800_RS17800 or WP_000187441.1 | -
tagaturonate reductase | D-Altronate + NAD+ ⇌ H+ + NADH + D-Tagaturonate | cytosol | 1.1.1.58 | EC2747800_RS08710 | -
3-keto-L-gulonate 6-phosphate decarboxylase | 3-keto-L-gulonate-6-phosphate + H+ → CO2 + L-Xylulose 5-phosphate | cytosol | 4.1.1.85 | EC2747800_RS23035 | -
L-ribulose-5-phosphate 3-epimerase | L-Ribulose 5-phosphate ⇌ L-Xylulose 5-phosphate | cytosol | 5.1.3.22, 5.-.-.- | 1116010.3.3778_38.peg or 1116010.3.4530_37.peg | -
D-mannonate hydrolyase | D-Mannonate → 2-Dehydro-3-deoxy-D-gluconate + H2O | cytosol | 4.2.1.8 | WP_001487861.1 or EC2747800_RS23295 | -
ATP:D-ribulose-5-phosphate 1-phosphotransferase | ATP + D-ribulose 5-phosphate(2-) ⇌ ADP + H+ + D-Ribulose 1,5-bisphosphate | cytosol | 2.7.1.19 | WP_001274680.1 or EC2747800_RS24500 | -
L-ribulose-phosphate 4-epimerase | L-Ribulose 5-phosphate ⇌ D-xylulose 5-phosphate(2-) | cytosol | 5.1.3.4 | EC2747800_RS00280 or WP_000888668.1 | -
Rhamnulokinase | ATP + L-xylulose ⇌ ADP + H+ + L-Xylulose 1-phosphate | cytosol | 2.7.1.5 | EC2747800_RS21515 or WP_000144052.1 | -
UDP-glucose 4,6-hydro-lyase (UDP-4-dehydro-6-deoxy-D-glucose-forming) | UDPglucose ⇌ H2O + UDP-4-dehydro-6-deoxy-D-glucose | cytosol | - | WP_001487861.1 or EC2747800_RS23295 | -
UDPglucoseNAD+ oxidoreductase | H2O + 2 NAD+ + UDPglucose ⇌ 3 H+ + 2 NADH + UDP-D-glucuronate | cytosol | 1.1.1.22 | WP_000704794.1 or EC2747800_RS11520 | -
xylose isomerase | aldehydo-D-xylose ⇌ D-xylulose | cytosol | 5.3.1.5 | (EC2747800_RS20040 or WP_001149592.1) or (EC2747800_RS22145 or WP_000790009.1) | -
3-Dehydro-L-gulonate:NAD+ 2-oxidoreductase | 3-dehydro-L-gulonate + NADP+ ⇌ (4R,5S)-4,5,6-trihydroxy-2,3-dioxohexanoate + H+ + NADPH | cytosol | 1.1.1.130 | EC2747800_RS20095 or EC2747800_RS20095 | -
2,3 dioxo-L-gulonate reductase | (4R,5S)-4,5,6-trihydroxy-2,3-dioxohexanoate + H+ + NADH → 3-dehydro-L-gulonate + NAD+ | cytosol | 1.1.1.- | EC2747800_RS20095 or EC2747800_RS20095 | -

Genes: WP_001198699.1, EC2747800_RS20095, EC2747800_RS18340, EC2747800_RS15870, WP_001058807.1, EC2747800_RS17795, EC2747800_RS20415, WP_000151734.1, EC2747800_RS00285, EC2747800_RS09345, WP_001170701.1, EC2747800_RS11645, EC2747800_RS19815, EC2747800_RS15865, WP_000603510.1, EC2747800_RS15635, EC2747800_RS07480, WP_000853970.1, WP_000635545.1, WP_001295424.1, WP_000187441.1, EC2747800_RS17800, EC2747800_RS23035, EC2747800_RS15620, WP_000013588.1, EC2747800_RS08855, EC2747800_RS23290, WP_000527797.1, WP_000848214.1, WP_000208220.1, WP_001487861.1, EC2747800_RS23295, WP_001274680.1, EC2747800_RS24500, 1116010.3.3778_38.peg, 1116010.3.4530_37.peg, EC2747800_RS00280, WP_000888668.1, EC2747800_RS21515, WP_000144052.1, EC2747800_RS08710, WP_000704794.1, EC2747800_RS11520, EC2747800_RS20040, WP_001149592.1, EC2747800_RS22145, WP_000790009.1

Subsystem: Pentose and glucuronate interconversions